One subsystem of Hyphomicrobium-nitrativorans (paromita98/RECONSTRUCTION-OF-GENOME-SCALE-METABOLIC-MODEL), a genome-scale metabolic model of Hyphomicrobium nitrativorans: 6 reactions and 1 gene.

1. UTP:alpha-D-glucose-1-phosphate uridylyltransferase, EC 2.7.7.64, 2.7.7.9
   UTP + Glucose-1-phosphate <=> PPi + UDP-glucose  (cytosol)
   Genes: NC_022997_1_3208675_3209529

2. alpha-D-Glucose 1-phosphate 1,6-phosphomutase, EC 5.4.2.2, 2.7.5.1
   Glucose-1-phosphate <=> D-glucose-6-phosphate  (cytosol)

3. D-Ribose 1,5-phosphomutase, EC 5.4.2.2, 2.7.5.1
   Ribose 1-phosphate <=> ribose-5-phosphate  (cytosol)

4. alpha-D-Hexose 1-phosphate 1,6-phosphomutase, EC 5.4.2.2, 2.7.5.1
   alpha-D-Hexose 1-phosphate <=> alpha-D-Hexose 6-phosphate  (cytosol)

5. alpha-D-glucose 1,6-phosphomutase, EC 5.4.2.2, 2.7.5.1
   Glucose-1-phosphate <=> beta-D-Glucose 6-phosphate  (cytosol)

6. D-Ribose 1,5-phosphomutase, EC 5.4.2.2, 2.7.5.1
   Ribose 1-phosphate <=> alpha-D-Ribose 5-phosphate  (cytosol)

Subsystem: UDP-alpha-D-glucose biosynthesis I